# Metabolic pathways - Methylomonas sp. LW13 (part 2 of 7)
KEGG pathway metl01100
Organism: Methylomonas sp. LW13 (Prokaryotes > Bacteria > other Gammaproteobacteria > Methylomonas)
The steps and any description are KEGG's general ones. This genome's genes are matched to them by orthology.

Histidine biosynthesis, PRPP => histidine (module M00026, complete in this genome):
Step 9: L-Histidinol <=> L-Histidinal. L-Histidinol + NAD+ <=> L-Histidinal + NADH + H+ (R03012, EC 1.1.1.23). Catalysed by histidinol dehydrogenase: hisD (U737_21605).
Step 10: L-Histidinal <=> L-Histidine. L-Histidinal + H2O + NAD+ <=> L-Histidine + NADH + H+ (R01163, EC 1.1.1.23). Catalysed by histidinol dehydrogenase: hisD.

Lysine biosynthesis, succinyl-DAP pathway, aspartate => lysine (module M00016, complete in this genome):
Step 1: L-Aspartate <=> 4-Phospho-L-aspartate. ATP + L-Aspartate <=> ADP + 4-Phospho-L-aspartate (R00480, EC 2.7.2.4). Catalysed by aspartate kinase: U737_07640.
Step 2: 4-Phospho-L-aspartate <=> L-Aspartate 4-semialdehyde. L-Aspartate 4-semialdehyde + Orthophosphate + NADP+ <=> 4-Phospho-L-aspartate + NADPH + H+ (R02291, EC 1.2.1.11). Catalysed by aspartate-semialdehyde dehydrogenase: U737_19855.
Step 3: L-Aspartate 4-semialdehyde <=> (2S,4S)-4-Hydroxy-2,3,4,5-tetrahydrodipicolinate. L-Aspartate 4-semialdehyde + Pyruvate <=> (2S,4S)-4-Hydroxy-2,3,4,5-tetrahydrodipicolinate + H2O (R10147, EC 4.3.3.7). Catalysed by 4-hydroxy-tetrahydrodipicolinate synthase: U737_14590.
Step 4: (2S,4S)-4-Hydroxy-2,3,4,5-tetrahydrodipicolinate <=> 2,3,4,5-Tetrahydrodipicolinate. 2,3,4,5-Tetrahydrodipicolinate + NAD+ + H2O <=> (2S,4S)-4-Hydroxy-2,3,4,5-tetrahydrodipicolinate + NADH + H+ (R04198, EC 1.17.1.8). Catalysed by 4-hydroxy-tetrahydrodipicolinate reductase: U737_17750. Alternatively: 2,3,4,5-Tetrahydrodipicolinate + NADP+ + H2O <=> (2S,4S)-4-Hydroxy-2,3,4,5-tetrahydrodipicolinate + NADPH + H+ (R04199, EC 1.17.1.8). Catalysed by 4-hydroxy-tetrahydrodipicolinate reductase: U737_17750.
Step 5: 2,3,4,5-Tetrahydrodipicolinate <=> N-Succinyl-2-L-amino-6-oxoheptanedioate. Succinyl-CoA + 2,3,4,5-Tetrahydrodipicolinate + H2O <=> CoA + N-Succinyl-2-L-amino-6-oxoheptanedioate (R04365, EC 2.3.1.117). Catalysed by 2,3,4,5-tetrahydropyridine-2,6-dicarboxylate N-succinyltransferase: dapD (U737_02755).
Step 6: N-Succinyl-2-L-amino-6-oxoheptanedioate <=> N-Succinyl-LL-2,6-diaminoheptanedioate. N-Succinyl-LL-2,6-diaminoheptanedioate + 2-Oxoglutarate <=> N-Succinyl-2-L-amino-6-oxoheptanedioate + L-Glutamate (R04475, EC 2.6.1.17). Catalysed by acetylornithine/N-succinyldiaminopimelate aminotransferase: U737_08150; N-succinyldiaminopimelate aminotransferase: dapC (U737_02750).
Step 7: N-Succinyl-LL-2,6-diaminoheptanedioate <=> LL-2,6-Diaminoheptanedioate. N-Succinyl-LL-2,6-diaminoheptanedioate + H2O <=> Succinate + LL-2,6-Diaminoheptanedioate (R02734, EC 3.5.1.18). Catalysed by succinyl-diaminopimelate desuccinylase: U737_02785.
Step 8: LL-2,6-Diaminoheptanedioate <=> meso-2,6-Diaminoheptanedioate (R02735, EC 5.1.1.7). Catalysed by diaminopimelate epimerase: U737_22580.
Step 9: meso-2,6-Diaminoheptanedioate <=> L-Lysine. meso-2,6-Diaminoheptanedioate <=> L-Lysine + CO2 (R00451, EC 4.1.1.20). Catalysed by diaminopimelate decarboxylase: lysA (U737_22585).

Cobalamin biosynthesis, cobyrinate a,c-diamide => cobalamin (module M00122, complete in this genome):
Step 1: Cob(II)yrinate a,c diamide <=> Adenosyl cobyrinate a,c diamide. 2 ATP + 2 Cob(II)yrinate a,c diamide + [Reduced NADPH---hemoprotein reductase] <=> 2 Triphosphate + 2 Adenosyl cobyrinate a,c diamide + [Oxidized NADPH---hemoprotein reductase] (R12184, EC 2.5.1.17). Catalysed by cob(I)alamin adenosyltransferase: cobO (U737_16880).
Step 2: Adenosyl cobyrinate a,c diamide <=> Adenosyl cobyrinate hexaamide. Adenosyl cobyrinate a,c diamide + 4 L-Glutamine + 4 ATP + 4 H2O <=> Adenosyl cobyrinate hexaamide + 4 L-Glutamate + 4 Orthophosphate + 4 ADP (R05225, EC 6.3.5.10). Catalysed by adenosylcobyric acid synthase: U737_00610.
Step 3: Adenosyl cobyrinate hexaamide <=> Adenosyl cobinamide. ATP + Adenosyl cobyrinate hexaamide + (R)-1-Aminopropan-2-ol <=> ADP + Orthophosphate + Adenosyl cobinamide (R07302, EC 6.3.1.10). Catalysed by cobalamin biosynthesis protein CobC: U737_22995; adenosylcobinamide-phosphate synthase: U737_22990.
Step 4: Adenosyl cobinamide <=> Adenosyl cobinamide phosphate. Adenosyl cobinamide + ATP <=> Adenosyl cobinamide phosphate + ADP (R05221, EC 2.7.1.156). Catalysed by adenosylcobinamide kinase / adenosylcobinamide-phosphate guanylyltransferase: U737_00635. Alternatively: Adenosyl cobinamide + GTP <=> Adenosyl cobinamide phosphate + GDP (R06558, EC 2.7.1.156). Catalysed by adenosylcobinamide kinase / adenosylcobinamide-phosphate guanylyltransferase: U737_00635.
  Alternative to steps 3-4: Adenosyl cobyrinate hexaamide <=> Adenosyl cobinamide phosphate. Adenosyl cobyrinate hexaamide + D-1-Aminopropan-2-ol O-phosphate + ATP <=> Adenosyl cobinamide phosphate + ADP + Orthophosphate (R06529, EC 6.3.1.10). Catalysed by cobalamin biosynthesis protein CobC: U737_22995; adenosylcobinamide-phosphate synthase: U737_22990.
Step 5: Adenosyl cobinamide phosphate <=> Adenosine-GDP-cobinamide. Adenosyl cobinamide phosphate + GTP <=> Adenosine-GDP-cobinamide + Diphosphate (R05222, EC 2.7.7.62). Catalysed by adenosylcobinamide kinase / adenosylcobinamide-phosphate guanylyltransferase: U737_00635.
Step 6: New starting compound: Dimethylbenzimidazole <=> N1-(5-Phospho-alpha-D-ribosyl)-5,6-dimethylbenzimidazole. Nicotinate D-ribonucleotide + Dimethylbenzimidazole <=> Nicotinate + N1-(5-Phospho-alpha-D-ribosyl)-5,6-dimethylbenzimidazole + H+ (R04148, EC 2.4.2.21). Catalysed by nicotinate-nucleotide--dimethylbenzimidazole phosphoribosyltransferase: cobT (U737_00630).
Step 7: N1-(5-Phospho-alpha-D-ribosyl)-5,6-dimethylbenzimidazole <=> alpha-Ribazole. N1-(5-Phospho-alpha-D-ribosyl)-5,6-dimethylbenzimidazole + H2O <=> alpha-Ribazole + Orthophosphate (R04594, EC 3.1.3.73). Catalysed by alpha-ribazole phosphatase: U737_13850.
Step 8: Adenosine-GDP-cobinamide + alpha-Ribazole <=> Cobamide coenzyme. Cobamide coenzyme + GMP <=> Adenosine-GDP-cobinamide + alpha-Ribazole (R05223, EC 2.7.8.26). Catalysed by adenosylcobinamide-GDP ribazoletransferase: U737_00620.

Siroheme biosynthesis, glutamyl-tRNA => siroheme (module M00846, complete in this genome):
Step 1: L-Glutamyl-tRNA(Glu) <=> (S)-4-Amino-5-oxopentanoate. Reaction R04109 (U737_04175), as in step 2 of module M00121.
Step 2: (S)-4-Amino-5-oxopentanoate <=> 5-Aminolevulinate. Reaction R02272 (hemL), as in step 3 of module M00121.
Step 3: 5-Aminolevulinate <=> Porphobilinogen. Reaction R00036 (hemB), as in step 4 of module M00121.
Step 4: Porphobilinogen <=> Hydroxymethylbilane. Reaction R00084 (U737_02095), as in step 5 of module M00121.
Step 5: Hydroxymethylbilane <=> Uroporphyrinogen III. Reaction R03165 (U737_02090), as in step 6 of module M00121.
Step 6: Uroporphyrinogen III <=> Precorrin 2. 2 S-Adenosyl-L-methionine + Uroporphyrinogen III <=> 2 S-Adenosyl-L-homocysteine + Precorrin 2 (R03194, EC 2.1.1.107). Catalysed by uroporphyrin-III C-methyltransferase / precorrin-2 dehydrogenase / sirohydrochlorin ferrochelatase: cobA (U737_08085), cobA (U737_13330); uroporphyrin-III C-methyltransferase: U737_02085.
Step 7: Precorrin 2 <=> Sirohydrochlorin. Precorrin 2 + NAD+ <=> Sirohydrochlorin + NADH + H+ (R03947, EC 1.3.1.76). Catalysed by uroporphyrin-III C-methyltransferase / precorrin-2 dehydrogenase / sirohydrochlorin ferrochelatase: cobA.
Step 8: Sirohydrochlorin <=> Siroheme. Siroheme + 2 H+ <=> Fe2+ + Sirohydrochlorin (R02864, EC 4.99.1.4). Catalysed by uroporphyrin-III C-methyltransferase / precorrin-2 dehydrogenase / sirohydrochlorin ferrochelatase: cobA; sirohydrochlorin ferrochelatase: U737_17015.

PreQ1 biosynthesis, GTP => 7-Aminomethyl-7-deazaguanine (module M00988, complete in this genome):
Step 1: GTP <=> Formamidopyrimidine nucleoside triphosphate. Reaction R00428 (folE, U737_16715), as in step 1 of module M00126.
Step 2: Formamidopyrimidine nucleoside triphosphate <=> 2,5-Diaminopyrimidine nucleoside triphosphate. Reaction R05046 (folE, U737_16715), as in step 2 of module M00126.
Step 3: 2,5-Diaminopyrimidine nucleoside triphosphate <=> 2,5-Diamino-6-(5'-triphosphoryl-3',4'-trihydroxy-2'-oxopentyl)-amino-4-oxopyrimidine. Reaction R05048 (folE, U737_16715), as in step 3 of module M00126.
Step 4: 2,5-Diamino-6-(5'-triphosphoryl-3',4'-trihydroxy-2'-oxopentyl)-amino-4-oxopyrimidine <=> 7,8-Dihydroneopterin 3'-triphosphate. Reaction R04639 (folE, U737_16715), as in step 4 of module M00126.
Step 5: 7,8-Dihydroneopterin 3'-triphosphate <=> 6-Carboxy-5,6,7,8-tetrahydropterin. 7,8-Dihydroneopterin 3'-triphosphate + H2O <=> 6-Carboxy-5,6,7,8-tetrahydropterin + Acetaldehyde + Triphosphate (R09959, EC 4.1.2.50). Catalysed by 6-pyruvoyltetrahydropterin/6-carboxytetrahydropterin synthase: U737_05175, U737_10915, queD (U737_15205).
Step 6: 6-Carboxy-5,6,7,8-tetrahydropterin <=> 7-Carboxy-7-carbaguanine. 6-Carboxy-5,6,7,8-tetrahydropterin <=> 7-Carboxy-7-carbaguanine + Ammonia (R10002, EC 4.3.99.3). Catalysed by 7-carboxy-7-deazaguanine synthase: queE (U737_15210), queE (U737_19645).
Step 7: 7-Carboxy-7-carbaguanine <=> 7-Cyano-7-carbaguanine. 2 ATP + Ammonia + 7-Carboxy-7-carbaguanine <=> 2 AMP + 2 Diphosphate + 7-Cyano-7-carbaguanine (R09978, EC 6.3.4.20). Catalysed by 7-cyano-7-deazaguanine synthase: queC (U737_15215), queC (U737_19640).
Step 8: 7-Cyano-7-carbaguanine <=> 7-Aminomethyl-7-carbaguanine. 7-Aminomethyl-7-carbaguanine + 2 NADP+ <=> 7-Cyano-7-carbaguanine + 2 NADPH + 2 H+ (R07605, EC 1.7.1.13). Catalysed by 7-cyano-7-deazaguanine reductase: queF (U737_17575).

Shikimate pathway, phosphoenolpyruvate + erythrose-4P => chorismate (module M00022, complete in this genome):
Step 1: Phosphoenolpyruvate + D-Erythrose 4-phosphate <=> 2-Dehydro-3-deoxy-D-arabino-heptonate 7-phosphate. Phosphoenolpyruvate + D-Erythrose 4-phosphate + H2O <=> 2-Dehydro-3-deoxy-D-arabino-heptonate 7-phosphate + Orthophosphate (R01826, EC 2.5.1.54). Catalysed by 3-deoxy-7-phosphoheptulonate synthase: U737_23010.
Step 2: 2-Dehydro-3-deoxy-D-arabino-heptonate 7-phosphate <=> 3-Dehydroquinate. 2-Dehydro-3-deoxy-D-arabino-heptonate 7-phosphate <=> 3-Dehydroquinate + Orthophosphate (R03083, EC 4.2.3.4). Catalysed by 3-dehydroquinate synthase: U737_01450, U737_15755.
Step 3: 3-Dehydroquinate <=> 3-Dehydroshikimate. 3-Dehydroquinate <=> 3-Dehydroshikimate + H2O (R03084, EC 4.2.1.10). Catalysed by 3-dehydroquinate dehydratase II: aroQ (U737_07410).
Step 4: 3-Dehydroshikimate <=> Shikimate. Shikimate + NADP+ <=> 3-Dehydroshikimate + NADPH + H+ (R02413, EC 1.1.1.25). Catalysed by shikimate dehydrogenase: U737_22255.
Step 5: Shikimate <=> Shikimate 3-phosphate. ATP + Shikimate <=> ADP + Shikimate 3-phosphate (R02412, EC 2.7.1.71). Catalysed by shikimate kinase: U737_01455.
Step 6: Shikimate 3-phosphate <=> 5-O-(1-Carboxyvinyl)-3-phosphoshikimate. Phosphoenolpyruvate + Shikimate 3-phosphate <=> Orthophosphate + 5-O-(1-Carboxyvinyl)-3-phosphoshikimate (R03460, EC 2.5.1.19). Catalysed by 3-phosphoshikimate 1-carboxyvinyltransferase: aroA (U737_14520).
Step 7: 5-O-(1-Carboxyvinyl)-3-phosphoshikimate <=> Chorismate. 5-O-(1-Carboxyvinyl)-3-phosphoshikimate <=> Chorismate + Orthophosphate (R01714, EC 4.2.3.5). Catalysed by chorismate synthase: U737_11445.

UDP-MurNAc biosynthesis, Fru-6P => UDP-MurNAc (module M00995, complete in this genome):
Step 1: D-Fructose 6-phosphate <=> D-Glucosamine 6-phosphate. L-Glutamine + D-Fructose 6-phosphate <=> L-Glutamate + D-Glucosamine 6-phosphate (R00768, EC 2.6.1.16). Catalysed by glutamine---fructose-6-phosphate transaminase (isomerizing): glmS (U737_23695).
Step 2: D-Glucosamine 6-phosphate <=> alpha-D-Glucosamine 1-phosphate. alpha-D-Glucosamine 1-phosphate <=> D-Glucosamine 6-phosphate (R02060, EC 5.4.2.10). Catalysed by phosphoglucosamine mutase: U737_18040.
Step 3: alpha-D-Glucosamine 1-phosphate <=> N-Acetyl-alpha-D-glucosamine 1-phosphate. Acetyl-CoA + alpha-D-Glucosamine 1-phosphate <=> CoA + N-Acetyl-alpha-D-glucosamine 1-phosphate (R05332, EC 2.3.1.157). Catalysed by bifunctional UDP-N-acetylglucosamine pyrophosphorylase / glucosamine-1-phosphate N-acetyltransferase: glmU (U737_23700).
Step 4: N-Acetyl-alpha-D-glucosamine 1-phosphate <=> UDP-N-acetyl-alpha-D-glucosamine. UTP + N-Acetyl-alpha-D-glucosamine 1-phosphate <=> Diphosphate + UDP-N-acetyl-alpha-D-glucosamine (R00416, EC 2.7.7.23). Catalysed by bifunctional UDP-N-acetylglucosamine pyrophosphorylase / glucosamine-1-phosphate N-acetyltransferase: glmU.
Step 5: UDP-N-acetyl-alpha-D-glucosamine <=> UDP-N-acetyl-3-(1-carboxyvinyl)-D-glucosamine. Phosphoenolpyruvate + UDP-N-acetyl-alpha-D-glucosamine <=> UDP-N-acetyl-3-(1-carboxyvinyl)-D-glucosamine + Orthophosphate (R00660, EC 2.5.1.7). Catalysed by UDP-N-acetylglucosamine 1-carboxyvinyltransferase: murA (U737_21595).
Step 6: UDP-N-acetyl-3-(1-carboxyvinyl)-D-glucosamine <=> UDP-N-acetylmuramate. UDP-N-acetylmuramate + NAD+ <=> UDP-N-acetyl-3-(1-carboxyvinyl)-D-glucosamine + NADH + H+ (R03191, EC 1.3.1.98). Catalysed by UDP-N-acetylmuramate dehydrogenase: murB (U737_22735). Alternatively: UDP-N-acetylmuramate + NADP+ <=> UDP-N-acetyl-3-(1-carboxyvinyl)-D-glucosamine + NADPH + H+ (R03192, EC 1.3.1.98). Catalysed by UDP-N-acetylmuramate dehydrogenase: murB.

Tryptophan biosynthesis, chorismate => tryptophan (module M00023, complete in this genome):
Step 1: Chorismate <=> Anthranilate. Chorismate + Ammonia <=> Anthranilate + Pyruvate + H2O (R00985, EC 4.1.3.27). Catalysed by anthranilate synthase component I: U737_00740; anthranilate synthase component II: U737_00735. Alternatively: Chorismate + L-Glutamine <=> Anthranilate + Pyruvate + L-Glutamate (R00986, EC 4.1.3.27). Catalysed by anthranilate synthase component I: U737_00740; anthranilate synthase component II: U737_00735.
Step 2: Anthranilate <=> N-(5-Phospho-D-ribosyl)anthranilate. N-(5-Phospho-D-ribosyl)anthranilate + Diphosphate <=> Anthranilate + 5-Phospho-alpha-D-ribose 1-diphosphate (R01073, EC 2.4.2.18). Catalysed by anthranilate phosphoribosyltransferase: trpD (U737_00710).
Step 3: N-(5-Phospho-D-ribosyl)anthranilate <=> 1-(2-Carboxyphenylamino)-1-deoxy-D-ribulose 5-phosphate (R03509, EC 5.3.1.24). Catalysed by phosphoribosylanthranilate isomerase: U737_12425.
Step 4: 1-(2-Carboxyphenylamino)-1-deoxy-D-ribulose 5-phosphate <=> Indoleglycerol phosphate. 1-(2-Carboxyphenylamino)-1-deoxy-D-ribulose 5-phosphate <=> Indoleglycerol phosphate + CO2 + H2O (R03508, EC 4.1.1.48). Catalysed by indole-3-glycerol phosphate synthase: trpC (U737_00685).
Step 5: Indoleglycerol phosphate <=> L-Tryptophan. L-Serine + Indoleglycerol phosphate <=> L-Tryptophan + D-Glyceraldehyde 3-phosphate + H2O (R02722, EC 4.2.1.20). Catalysed by tryptophan synthase alpha chain: U737_12415; tryptophan synthase beta chain: trpB (U737_12420).

Glycolysis, core module involving three-carbon compounds (module M00002, complete in this genome):
Step 1: Glycerone phosphate <=> D-Glyceraldehyde 3-phosphate. D-Glyceraldehyde 3-phosphate <=> Glycerone phosphate (R01015, EC 5.3.1.1). Catalysed by triosephosphate isomerase (TIM): U737_18035.
Step 2: D-Glyceraldehyde 3-phosphate <=> 3-Phospho-D-glyceroyl phosphate. D-Glyceraldehyde 3-phosphate + Orthophosphate + NAD+ <=> 3-Phospho-D-glyceroyl phosphate + NADH + H+ (R01061, EC 1.2.1.12). Catalysed by glyceraldehyde 3-phosphate dehydrogenase (phosphorylating): U737_04445, gap (U737_07370).
Step 3: 3-Phospho-D-glyceroyl phosphate <=> 3-Phospho-D-glycerate. ATP + 3-Phospho-D-glycerate <=> ADP + 3-Phospho-D-glyceroyl phosphate (R01512, EC 2.7.2.3). Catalysed by phosphoglycerate kinase: pgk (U737_19205).
Step 4: 3-Phospho-D-glycerate <=> 2-Phospho-D-glycerate. 2-Phospho-D-glycerate <=> 3-Phospho-D-glycerate (R01518, EC 5.4.2.12). Catalysed by 2,3-bisphosphoglycerate-independent phosphoglycerate mutase: U737_21055.
Step 5: 2-Phospho-D-glycerate <=> Phosphoenolpyruvate. 2-Phospho-D-glycerate <=> Phosphoenolpyruvate + H2O (R00658, EC 4.2.1.11). Catalysed by enolase 1/2/3: U737_05695.
Step 6: Phosphoenolpyruvate <=> Pyruvate. ATP + Pyruvate <=> ADP + Phosphoenolpyruvate (R00200, EC 2.7.1.40). Catalysed by pyruvate kinase: pyk (U737_07375).

Ornithine biosynthesis, glutamate => ornithine (module M00028, complete in this genome):
Step 1: L-Glutamate <=> N-Acetyl-L-glutamate. Acetyl-CoA + L-Glutamate <=> CoA + N-Acetyl-L-glutamate (R00259, EC 2.3.1.1). Catalysed by glutamate N-acetyltransferase / amino-acid N-acetyltransferase: argJ (U737_02515); amino-acid N-acetyltransferase: U737_08115.
Step 2: N-Acetyl-L-glutamate <=> N-Acetyl-L-glutamate 5-phosphate. ATP + N-Acetyl-L-glutamate <=> ADP + N-Acetyl-L-glutamate 5-phosphate (R02649, EC 2.7.2.8). Catalysed by acetylglutamate kinase: argB (U737_20665).
Step 3: N-Acetyl-L-glutamate 5-phosphate <=> N-Acetyl-L-glutamate 5-semialdehyde. N-Acetyl-L-glutamate 5-semialdehyde + Orthophosphate + NADP+ <=> N-Acetyl-L-glutamate 5-phosphate + NADPH + H+ (R03443, EC 1.2.1.38). Catalysed by N-acetyl-gamma-glutamyl-phosphate reductase: U737_07935.
Step 4: N-Acetyl-L-glutamate 5-semialdehyde <=> N-Acetylornithine. N-Acetylornithine + 2-Oxoglutarate <=> N-Acetyl-L-glutamate 5-semialdehyde + L-Glutamate (R02283, EC 2.6.1.11). Catalysed by acetylornithine/N-succinyldiaminopimelate aminotransferase: U737_08150.
Step 5: N-Acetylornithine <=> L-Ornithine. N-Acetylornithine + L-Glutamate <=> L-Ornithine + N-Acetyl-L-glutamate (R02282, EC 2.3.1.35). Catalysed by glutamate N-acetyltransferase / amino-acid N-acetyltransferase: argJ.

Guanine ribonucleotide biosynthesis, IMP => GDP,GTP (module M00050, complete in this genome):
Step 1: IMP <=> Xanthosine 5'-phosphate. IMP + NAD+ + H2O <=> Xanthosine 5'-phosphate + NADH + H+ (R01130, EC 1.1.1.205). Catalysed by IMP dehydrogenase: guaB (U737_23490).
Step 2: Xanthosine 5'-phosphate <=> GMP. ATP + Xanthosine 5'-phosphate + Ammonia <=> AMP + Diphosphate + GMP (R01230, EC 6.3.5.2). Catalysed by GMP synthase (glutamine-hydrolysing): U737_23480. Alternatively: ATP + Xanthosine 5'-phosphate + L-Glutamine + H2O <=> AMP + Diphosphate + GMP + L-Glutamate (R01231, EC 6.3.5.2). Catalysed by GMP synthase (glutamine-hydrolysing): U737_23480.
Step 3: GMP <=> GDP. ATP + GMP <=> ADP + GDP (R00332, EC 2.7.4.8). Catalysed by guanylate kinase: U737_24100.
Step 4: GDP <=> GTP. ATP + GDP <=> ADP + GTP (R00330, EC 2.7.4.6). Catalysed by nucleoside-diphosphate kinase: U737_17600.

Pyrimidine ribonucleotide biosynthesis, UMP => UDP/UTP,CDP/CTP (module M00052, complete in this genome):
Step 1: UMP <=> UDP. ATP + UMP <=> ADP + UDP (R00158, EC 2.7.4.22). Catalysed by uridylate kinase: U737_13485.
Step 2: UDP <=> UTP. ATP + UDP <=> ADP + UTP (R00156, EC 2.7.4.6). Catalysed by nucleoside-diphosphate kinase: U737_17600.
Step 3: UTP <=> CTP. ATP + UTP + Ammonia <=> ADP + Orthophosphate + CTP (R00571, EC 6.3.4.2). Catalysed by CTP synthase: U737_05685. Alternatively: ATP + UTP + L-Glutamine + H2O <=> ADP + Orthophosphate + CTP + L-Glutamate (R00573, EC 6.3.4.2). Catalysed by CTP synthase: U737_05685.
Step 4: CTP <=> CDP. ATP + CDP <=> ADP + CTP (R00570, EC 2.7.4.6). Catalysed by nucleoside-diphosphate kinase: U737_17600.

ADP-LDmanHep biosynthesis, sedoheptulose-7P => ADP-LDmanHep (module M00064, complete in this genome):
Step 1: Sedoheptulose 7-phosphate <=> D-glycero-beta-D-manno-Heptose 7-phosphate (R05645, EC 5.3.1.28). Catalysed by D-sedoheptulose 7-phosphate isomerase: U737_03415, U737_04490, U737_23090.
Step 2: D-glycero-beta-D-manno-Heptose 7-phosphate <=> D-glycero-beta-D-manno-Heptose 1,7-bisphosphate. ATP + D-glycero-beta-D-manno-Heptose 7-phosphate <=> ADP + D-glycero-beta-D-manno-Heptose 1,7-bisphosphate (R05646, EC 2.7.1.167). Catalysed by D-beta-D-heptose 7-phosphate kinase / D-beta-D-heptose 1-phosphate adenosyltransferase: hldE (U737_24010).
Step 3: D-glycero-beta-D-manno-Heptose 1,7-bisphosphate <=> D-glycero-beta-D-manno-Heptose 1-phosphate. D-glycero-beta-D-manno-Heptose 1,7-bisphosphate + H2O <=> D-glycero-beta-D-manno-Heptose 1-phosphate + Orthophosphate (R05647, EC 3.1.3.82). Catalysed by D-glycero-D-manno-heptose 1,7-bisphosphate phosphatase: U737_03515, U737_23155.
Step 4: D-glycero-beta-D-manno-Heptose 1-phosphate <=> ADP-D-glycero-beta-D-manno-heptose. ATP + D-glycero-beta-D-manno-Heptose 1-phosphate <=> Diphosphate + ADP-D-glycero-beta-D-manno-heptose (R05644, EC 2.7.7.70). Catalysed by D-beta-D-heptose 7-phosphate kinase / D-beta-D-heptose 1-phosphate adenosyltransferase: hldE.
Step 5: ADP-D-glycero-beta-D-manno-heptose <=> ADP-L-glycero-beta-D-manno-heptose (R05176, EC 5.1.3.20). Catalysed by ADP-L-glycero-D-manno-heptose 6-epimerase: U737_08015.

NAD biosynthesis, aspartate => quinolinate => NAD (module M00115, complete in this genome):
Step 1: L-Aspartate <=> Iminoaspartate. L-Aspartate + Oxygen <=> Iminoaspartate + Hydrogen peroxide (R00481, EC 1.4.3.16). Catalysed by L-aspartate oxidase: U737_09795.
Step 2: Iminoaspartate <=> Quinolinate. Quinolinate + 2 H2O + Orthophosphate <=> Iminoaspartate + Glycerone phosphate (R04292, EC 2.5.1.72). Catalysed by quinolinate synthase: nadA (U737_17360).
Step 3: Quinolinate <=> Nicotinate D-ribonucleotide. Nicotinate D-ribonucleotide + Diphosphate + CO2 <=> Quinolinate + 5-Phospho-alpha-D-ribose 1-diphosphate (R03348, EC 2.4.2.19). Catalysed by nicotinate-nucleotide pyrophosphorylase (carboxylating): U737_01645.
Step 4: Nicotinate D-ribonucleotide <=> Deamino-NAD+. ATP + Nicotinate D-ribonucleotide <=> Diphosphate + Deamino-NAD+ (R03005, EC 2.7.7.1, 2.7.7.18). Catalysed by nicotinate-nucleotide adenylyltransferase: U737_05560; bifunctional NMN adenylyltransferase/nudix hydrolase: U737_23385.
Step 5: Deamino-NAD+ <=> NAD+. ATP + Deamino-NAD+ + L-Glutamine + H2O <=> AMP + Diphosphate + NAD+ + L-Glutamate (R00257, EC 6.3.5.1). Catalysed by NAD+ synthase (glutamine-hydrolysing): U737_04110, U737_23380.

Pantothenate biosynthesis, valine/L-aspartate => pantothenate (module M00119, complete in this genome):
Step 1: L-Valine <=> 3-Methyl-2-oxobutanoic acid. Reaction R01214 (U737_20170), as in step 5 of module M00019.
Step 2: 3-Methyl-2-oxobutanoic acid <=> 2-Dehydropantoate. 5,10-Methylenetetrahydrofolate + 3-Methyl-2-oxobutanoic acid + H2O <=> Tetrahydrofolate + 2-Dehydropantoate (R01226, EC 2.1.2.11). Catalysed by 3-methyl-2-oxobutanoate hydroxymethyltransferase: panB (U737_22960).
Step 3: 2-Dehydropantoate <=> (R)-Pantoate. (R)-Pantoate + NADP+ <=> 2-Dehydropantoate + NADPH + H+ (R02472, EC 1.1.1.169). Catalysed by 2-dehydropantoate 2-reductase: U737_01000.
Step 4: New starting compound: L-Aspartate <=> beta-Alanine. L-Aspartate <=> beta-Alanine + CO2 (R00489, EC 4.1.1.11). Catalysed by aspartate 1-decarboxylase: U737_22970.
Step 5: (R)-Pantoate + beta-Alanine <=> Pantothenate. ATP + (R)-Pantoate + beta-Alanine <=> AMP + Diphosphate + Pantothenate (R02473, EC 6.3.2.1). Catalysed by pantoate--beta-alanine ligase: U737_22965.

Coenzyme A biosynthesis, pantothenate => CoA (module M00120, complete in this genome):
Step 1: Pantothenate <=> D-4'-Phosphopantothenate. ATP + Pantothenate <=> ADP + D-4'-Phosphopantothenate (R03018, EC 2.7.1.33). Catalysed by type III pantothenate kinase: U737_10150.
Step 2: D-4'-Phosphopantothenate <=> (R)-4'-Phosphopantothenoyl-L-cysteine. CTP + D-4'-Phosphopantothenate + L-Cysteine <=> CMP + Diphosphate + (R)-4'-Phosphopantothenoyl-L-cysteine (R04231, EC 6.3.2.5). Catalysed by phosphopantothenoylcysteine decarboxylase / phosphopantothenate---cysteine ligase: coaBC (U737_20680).
Step 3: (R)-4'-Phosphopantothenoyl-L-cysteine <=> Pantetheine 4'-phosphate. (R)-4'-Phosphopantothenoyl-L-cysteine <=> Pantetheine 4'-phosphate + CO2 (R03269, EC 4.1.1.36). Catalysed by phosphopantothenoylcysteine decarboxylase / phosphopantothenate---cysteine ligase: coaBC.
Step 4: Pantetheine 4'-phosphate <=> Dephospho-CoA. ATP + Pantetheine 4'-phosphate <=> Diphosphate + Dephospho-CoA (R03035, EC 2.7.7.3). Catalysed by pantetheine-phosphate adenylyltransferase: U737_02170.
Step 5: Dephospho-CoA <=> CoA. ATP + Dephospho-CoA <=> ADP + CoA (R00130, EC 2.7.1.24). Catalysed by dephospho-CoA kinase: U737_02495.

Biotin biosynthesis, pimeloyl-ACP/CoA => biotin (module M00123, complete in this genome):
Step 1: Pimeloyl-[acyl-carrier protein] <=> 8-Amino-7-oxononanoate. Pimeloyl-[acyl-carrier protein] + L-Alanine <=> 8-Amino-7-oxononanoate + Acyl-carrier protein + CO2 (R10124, EC 2.3.1.47). Catalysed by 8-amino-7-oxononanoate synthase: bioF (U737_09975).
Step 2: New starting compound: Pimeloyl-CoA <=> 8-Amino-7-oxononanoate. Pimeloyl-CoA + L-Alanine <=> 8-Amino-7-oxononanoate + CoA + CO2 (R03210, EC 2.3.1.47). Catalysed by 8-amino-7-oxononanoate synthase: bioF.
Step 3: 8-Amino-7-oxononanoate <=> 7,8-Diaminononanoate. S-Adenosyl-L-methionine + 8-Amino-7-oxononanoate <=> S-Adenosyl-4-methylthio-2-oxobutanoate + 7,8-Diaminononanoate (R03231, EC 2.6.1.62). Catalysed by adenosylmethionine---8-amino-7-oxononanoate aminotransferase: U737_21805.
Step 4: 7,8-Diaminononanoate <=> Dethiobiotin. ATP + 7,8-Diaminononanoate + CO2 <=> ADP + Orthophosphate + Dethiobiotin (R03182, EC 6.3.3.3). Catalysed by dethiobiotin synthetase: bioD (U737_09990).
Step 5: Dethiobiotin <=> Biotin. Dethiobiotin + Sulfur donor + 2 S-Adenosyl-L-methionine + 2 e- + 2 H+ <=> Biotin + 2 L-Methionine + 2 5'-Deoxyadenosine (R01078, EC 2.8.1.6). Catalysed by biotin synthase: bioB (U737_09970).

Molybdenum cofactor biosynthesis, GTP => molybdenum cofactor (module M00880, complete in this genome):
Step 1: GTP <=> (8S)-3',8-Cyclo-7,8-dihydroguanosine 5'-triphosphate. GTP + S-Adenosyl-L-methionine + Reduced acceptor <=> (8S)-3',8-Cyclo-7,8-dihydroguanosine 5'-triphosphate + 5'-Deoxyadenosine + L-Methionine + Acceptor (R09394, EC 4.1.99.22). Catalysed by GTP 3',8-cyclase: moaA (U737_21440).
Step 2: (8S)-3',8-Cyclo-7,8-dihydroguanosine 5'-triphosphate <=> Precursor Z. (8S)-3',8-Cyclo-7,8-dihydroguanosine 5'-triphosphate + H2O <=> Precursor Z + Diphosphate (R11372, EC 4.6.1.17). Catalysed by cyclic pyranopterin monophosphate synthase: moaC (U737_00325).
Step 3: Precursor Z <=> Molybdopterin. Precursor Z + 2 Thiocarboxy-[sulfur-carrier protein] <=> Molybdopterin + 2 Sulfur-carrier protein (R09395, EC 2.8.1.12). Catalysed by molybdopterin synthase catalytic subunit: U737_00315.
Step 4: Molybdopterin <=> Adenylated molybdopterin. ATP + Molybdopterin <=> Diphosphate + Adenylated molybdopterin (R09726, EC 2.7.7.75). Catalysed by molybdopterin adenylyltransferase: moaB (U737_02265).
Step 5: Adenylated molybdopterin <=> Molybdoenzyme molybdenum cofactor. Adenylated molybdopterin + Molybdate <=> Molybdoenzyme molybdenum cofactor + AMP + H2O (R09735, EC 2.10.1.1). Catalysed by molybdopterin molybdotransferase: U737_11330.

Adenine ribonucleotide biosynthesis, IMP => ADP,ATP (module M00049, complete in this genome):
Step 1: IMP <=> N6-(1,2-Dicarboxyethyl)-AMP. GTP + IMP + L-Aspartate <=> GDP + Orthophosphate + N6-(1,2-Dicarboxyethyl)-AMP (R01135, EC 6.3.4.4). Catalysed by adenylosuccinate synthase: U737_07920.
Step 2: N6-(1,2-Dicarboxyethyl)-AMP <=> AMP. N6-(1,2-Dicarboxyethyl)-AMP <=> Fumarate + AMP (R01083, EC 4.3.2.2). Catalysed by adenylosuccinate lyase: U737_07520.
Step 3: AMP <=> ADP. ATP + AMP <=> 2 ADP (R00127, EC 2.7.4.3). Catalysed by adenylate kinase: U737_19835.
Step 4: ADP <=> ATP. ATP + NDP <=> ADP + Nucleoside triphosphate (R00331, EC 2.7.4.6). Catalysed by nucleoside-diphosphate kinase: U737_17600.

CMP-KDO biosynthesis, ribulose-5P => CMP-KDO (module M00063, complete in this genome):
Step 1: D-Ribulose 5-phosphate <=> D-Arabinose 5-phosphate. D-Arabinose 5-phosphate <=> D-Ribulose 5-phosphate (R01530, EC 5.3.1.13). Catalysed by arabinose-5-phosphate isomerase: U737_21570.
Step 2: D-Arabinose 5-phosphate <=> 3-Deoxy-D-manno-octulosonate 8-phosphate. 3-Deoxy-D-manno-octulosonate 8-phosphate + Orthophosphate <=> Phosphoenolpyruvate + D-Arabinose 5-phosphate + H2O (R03254, EC 2.5.1.55). Catalysed by 2-dehydro-3-deoxyphosphooctonate aldolase (KDO 8-P synthase): U737_05690.
Step 3: 3-Deoxy-D-manno-octulosonate 8-phosphate <=> 3-Deoxy-D-manno-octulosonate. 3-Deoxy-D-manno-octulosonate 8-phosphate + H2O <=> 3-Deoxy-D-manno-octulosonate + Orthophosphate (R03350, EC 3.1.3.45). Catalysed by 3-deoxy-D-manno-octulosonate 8-phosphate phosphatase (KDO 8-P phosphatase): kdsC (U737_21565).
Step 4: 3-Deoxy-D-manno-octulosonate <=> CMP-3-deoxy-D-manno-octulosonate. CTP + 3-Deoxy-D-manno-octulosonate <=> Diphosphate + CMP-3-deoxy-D-manno-octulosonate (R03351, EC 2.7.7.38). Catalysed by 3-deoxy-manno-octulosonate cytidylyltransferase (CMP-KDO synthetase): U737_11475.

C1-unit interconversion, prokaryotes (module M00140, complete in this genome):
Step 1: Tetrahydrofolate <=> 5,10-Methylenetetrahydrofolate. 5,10-Methylenetetrahydrofolate + Glycine + H2O <=> Tetrahydrofolate + L-Serine (R00945, EC 2.1.2.1). Catalysed by glycine hydroxymethyltransferase: U737_08930.
Step 2: 5,10-Methylenetetrahydrofolate <=> 5,10-Methenyltetrahydrofolate. 5,10-Methylenetetrahydrofolate + NADP+ <=> 5,10-Methenyltetrahydrofolate + NADPH (R01220, EC 1.5.1.5). Catalysed by methylenetetrahydrofolate/methylenetetrahydromethanopterin dehydrogenase (NADP+): U737_08940.
Step 3: 5,10-Methenyltetrahydrofolate <=> 10-Formyltetrahydrofolate. 5,10-Methenyltetrahydrofolate + H2O <=> 10-Formyltetrahydrofolate + H+ (R01655, EC 3.5.4.9). Catalysed by methenyltetrahydrofolate cyclohydrolase: U737_18255.
Step 4: 10-Formyltetrahydrofolate <=> Tetrahydrofolate. Tetrahydrofolate + Formate + ATP <=> ADP + Orthophosphate + 10-Formyltetrahydrofolate (R00943, EC 6.3.4.3). Catalysed by formate--tetrahydrofolate ligase: U737_09510.

Entner-Doudoroff pathway, glucose-6P => glyceraldehyde-3P + pyruvate (module M00008, complete in this genome):
Step 1: beta-D-Glucose 6-phosphate <=> D-Glucono-1,5-lactone 6-phosphate. Reaction R02736 (U737_03590, zwf), as in step 1 of module M00004.
Step 2: D-Glucono-1,5-lactone 6-phosphate <=> 6-Phospho-D-gluconate. Reaction R02035 (pgl), as in step 2 of module M00004.
Step 3: 6-Phospho-D-gluconate <=> 2-Dehydro-3-deoxy-6-phospho-D-gluconate. 6-Phospho-D-gluconate <=> 2-Dehydro-3-deoxy-6-phospho-D-gluconate + H2O (R02036, EC 4.2.1.12). Catalysed by phosphogluconate dehydratase: U737_16505.
Step 4: 2-Dehydro-3-deoxy-6-phospho-D-gluconate <=> D-Glyceraldehyde 3-phosphate + Pyruvate (R05605, EC 4.1.2.14). Catalysed by 2-dehydro-3-deoxyphosphogluconate aldolase / (4S)-4-hydroxy-2-oxoglutarate aldolase: U737_16515.

Assimilatory sulfate reduction, sulfate => H2S (module M00176, complete in this genome):
Step 1: Sulfate <=> Adenylyl sulfate. ATP + Sulfate <=> Diphosphate + Adenylyl sulfate (R00529, EC 2.7.7.4). Catalysed by sulfate adenylyltransferase subunit 1: cysN (U737_03715); sulfate adenylyltransferase subunit 2: cysD (U737_03735).
Step 2: Adenylyl sulfate <=> 3'-Phosphoadenylyl sulfate. ATP + Adenylyl sulfate <=> ADP + 3'-Phosphoadenylyl sulfate (R00509, EC 2.7.1.25). Catalysed by adenylylsulfate kinase: cysC (U737_18355).
Step 3: 3'-Phosphoadenylyl sulfate <=> Sulfite. Thioredoxin + 3'-Phosphoadenylyl sulfate <=> Thioredoxin disulfide + Sulfite + Adenosine 3',5'-bisphosphate (R02021, EC 1.8.4.8). Catalysed by phosphoadenosine phosphosulfate reductase: U737_05155.
Step 4: Sulfite <=> Hydrogen sulfide. Hydrogen sulfide + 3 NADP+ + 3 H2O <=> Sulfite + 3 NADPH + 3 H+ (R00858, EC 1.8.1.2). Catalysed by sulfite reductase (NADPH) flavoprotein alpha-component: U737_13520; sulfite reductase (NADPH) hemoprotein beta-component: U737_22640.

Isoleucine biosynthesis, pyruvate => 2-oxobutanoate (module M00535, complete in this genome):
Step 1: Pyruvate <=> (R)-2-Methylmalate. Acetyl-CoA + Pyruvate + H2O <=> (R)-2-Methylmalate + CoA (R07399, EC 2.3.3.21). Catalysed by (R)-citramalate synthase: U737_14350.
Step 2: (R)-2-Methylmalate <=> 2-Methylmaleate. (R)-2-Methylmalate <=> 2-Methylmaleate + H2O (R03896, EC 4.2.1.35). Catalysed by 3-isopropylmalate/(R)-2-methylmalate dehydratase large subunit: leuC (U737_19840); 3-isopropylmalate/(R)-2-methylmalate dehydratase small subunit: leuD (U737_19845).
